One subsystem of phaeogem Phytophthora infestans, a genome-scale metabolic model of Phytophthora infestans: 3 reactions and 11 genes.

reaction | equation | compartment | EC | gene rule | PMID
Chorismate pyruvatemutase | chorismate <-> prephenate | cytosol | - | (PITG_01246T0) or (PITG_01245T0) or (PITG_17172T0) | -
Prephenate hydro-lyase (decarboxylating) | H+ + prephenate <-> 3-phenyl-2-oxopropanoate + H2O + CO2 | cytosol | - | (PITG_01195T0) or (PITG_15321T0) or (PITG_17172T0) or (PITG_01188T0) | -
L-Phenylalanine:2-oxoglutarate aminotransferase | L-phenylalanine + 2-oxoglutarate <-> 3-phenyl-2-oxopropanoate + L-glutamate | cytosol | - | (PITG_02256T0) or (PITG_01195T0 and PITG_01188T0) or (PITG_14156T0) or (PITG_09778T0) or (PITG_01193T0) or (PITG_10610T0) | -

Genes: PITG_01246T0, PITG_01245T0, PITG_17172T0, PITG_01195T0, PITG_15321T0, PITG_01188T0, PITG_02256T0, PITG_14156T0, PITG_09778T0, PITG_01193T0, PITG_10610T0

Subsystem: L-phenylalanine biosynthesis I